Model Exported from COBRA Toolbox (emilpaulitz/PCM): MetaCyc:pyridoxal 5'-phosphate salvage I
Organism: an organism or community that the file does not name
4 reactions and 2 genes.

reaction | equation | compartment | EC | gene rule | PMID
pyridoxine 5'-phosphate:oxygen oxidoreductase | O2, oxygen + Pyridoxine phosphate → Pyridoxal phosphate + Hydrogen peroxide | chloroplast | - | ATTul_0_5G48710 | -
pyridoxamine-5'-phosphate:oxygen oxidoreductase (deaminating) | H2O, water + O2, oxygen + H+, proton + Pyridoxamine phosphate → Pyridoxal phosphate + Hydrogen peroxide + Ammonia | chloroplast | - | ATTul_0_5G48710 | -
pyridoxine:NADP+ 4-oxidoreductase | NADP+ + Pyridoxine → NADPH + H+, proton + Pyridoxal | chloroplast | - | ATTul_0_5G52120 | -
pyridoxine:NADP+ 4-oxidoreductase (reversible) | NADPH + H+, proton + Pyridoxal → NADP+ + Pyridoxine | chloroplast | - | ATTul_0_5G52120 | -

Genes: ATTul_0_5G48710, ATTul_0_5G52120